Pathway: Fatty acid metabolism - Pelodictyon luteolum
KEGG pathway plt01212
Organism: Pelodictyon luteolum (Prokaryotes > Bacteria > Chlorobiota > Pelodictyon)
Derived from the reference map by orthology, which does not show that the pathway is active here.
Class: Pathway map

[Fatty acid biosynthesis, elongation (module M00083, complete in this genome)]
(1) Acetyl-[acyl-carrier protein] + Malonyl-[acyl-carrier protein] => Acetoacetyl-[acp]. Acetyl-[acyl-carrier protein] + Malonyl-[acyl-carrier protein] <=> Acetoacetyl-[acp] + CO2 + Acyl-carrier protein (R04355, EC 2.3.1.179). Catalysed by 3-oxoacyl-[acyl-carrier-protein] synthase II: Plut_0129.
(2) Acetoacetyl-[acp] => (3R)-3-Hydroxybutanoyl-[acyl-carrier protein]. (3R)-3-Hydroxybutanoyl-[acyl-carrier protein] + NADP+ <=> Acetoacetyl-[acp] + NADPH + H+ (R04533, EC 1.1.1.100). Catalysed by 3-oxoacyl-[acyl-carrier protein] reductase: Plut_0131.
(3) (3R)-3-Hydroxybutanoyl-[acyl-carrier protein] => But-2-enoyl-[acyl-carrier protein]. (3R)-3-Hydroxybutanoyl-[acyl-carrier protein] <=> But-2-enoyl-[acyl-carrier protein] + H2O (R04428, EC 4.2.1.59). Catalysed by UDP-3-O-[3-hydroxymyristoyl] N-acetylglucosamine deacetylase / 3-hydroxyacyl-[acyl-carrier-protein] dehydratase: Plut_1640.
(4) But-2-enoyl-[acyl-carrier protein] => Butyryl-[acp]. Butyryl-[acp] + NAD+ <=> But-2-enoyl-[acyl-carrier protein] + NADH + H+ (R04429, EC 1.3.1.9). Catalysed by enoyl-[acyl-carrier protein] reductase I: Plut_0458. Alternatively: Butyryl-[acp] + NADP+ <=> But-2-enoyl-[acyl-carrier protein] + NADPH + H+ (R04430, EC 1.3.1.10). Catalysed by enoyl-[acyl-carrier protein] reductase I: Plut_0458.
(5) Butyryl-[acp] + Malonyl-[acyl-carrier protein] => 3-Oxohexanoyl-[acp]. Butyryl-[acp] + Malonyl-[acyl-carrier protein] <=> 3-Oxohexanoyl-[acp] + CO2 + Acyl-carrier protein (R04952, EC 2.3.1.179). Catalysed by 3-oxoacyl-[acyl-carrier-protein] synthase II: Plut_0129.
(6) 3-Oxohexanoyl-[acp] => (3R)-3-Hydroxyhexanoyl-[acyl-carrier protein]. (3R)-3-Hydroxyhexanoyl-[acyl-carrier protein] + NADP+ <=> 3-Oxohexanoyl-[acp] + NADPH + H+ (R04953, EC 1.1.1.100). Catalysed by 3-oxoacyl-[acyl-carrier protein] reductase: Plut_0131.
(7) (3R)-3-Hydroxyhexanoyl-[acyl-carrier protein] => trans-Hex-2-enoyl-[acp]. (3R)-3-Hydroxyhexanoyl-[acyl-carrier protein] <=> trans-Hex-2-enoyl-[acp] + H2O (R04954, EC 4.2.1.59). Catalysed by UDP-3-O-[3-hydroxymyristoyl] N-acetylglucosamine deacetylase / 3-hydroxyacyl-[acyl-carrier-protein] dehydratase: Plut_1640.
(8) trans-Hex-2-enoyl-[acp] => Hexanoyl-[acp]. Hexanoyl-[acp] + NAD+ <=> trans-Hex-2-enoyl-[acp] + NADH + H+ (R04955, EC 1.3.1.9). Catalysed by enoyl-[acyl-carrier protein] reductase I: Plut_0458. Alternatively: Hexanoyl-[acp] + NADP+ <=> trans-Hex-2-enoyl-[acp] + NADPH + H+ (R04956, EC 1.3.1.10). Catalysed by enoyl-[acyl-carrier protein] reductase I: Plut_0458.
(9) Hexanoyl-[acp] + Malonyl-[acyl-carrier protein] => 3-Oxooctanoyl-[acp]. Hexanoyl-[acp] + Malonyl-[acyl-carrier protein] <=> 3-Oxooctanoyl-[acp] + CO2 + Acyl-carrier protein (R04957, EC 2.3.1.179). Catalysed by 3-oxoacyl-[acyl-carrier-protein] synthase II: Plut_0129.
(10) 3-Oxooctanoyl-[acp] => (3R)-3-Hydroxyoctanoyl-[acyl-carrier protein]. (3R)-3-Hydroxyoctanoyl-[acyl-carrier protein] + NADP+ <=> 3-Oxooctanoyl-[acp] + NADPH + H+ (R04536, EC 1.1.1.100). Catalysed by 3-oxoacyl-[acyl-carrier protein] reductase: Plut_0131.
(11) (3R)-3-Hydroxyoctanoyl-[acyl-carrier protein] => trans-Oct-2-enoyl-[acp]. (3R)-3-Hydroxyoctanoyl-[acyl-carrier protein] <=> trans-Oct-2-enoyl-[acp] + H2O (R04537, EC 4.2.1.59). Catalysed by UDP-3-O-[3-hydroxymyristoyl] N-acetylglucosamine deacetylase / 3-hydroxyacyl-[acyl-carrier-protein] dehydratase: Plut_1640.
(12) trans-Oct-2-enoyl-[acp] => Octanoyl-[acp]. Octanoyl-[acp] + NAD+ <=> trans-Oct-2-enoyl-[acp] + NADH + H+ (R04958, EC 1.3.1.9). Catalysed by enoyl-[acyl-carrier protein] reductase I: Plut_0458. Alternatively: Octanoyl-[acp] + NADP+ <=> trans-Oct-2-enoyl-[acp] + NADPH + H+ (R04959, EC 1.3.1.10). Catalysed by enoyl-[acyl-carrier protein] reductase I: Plut_0458.
(13) Octanoyl-[acp] + Malonyl-[acyl-carrier protein] => 3-Oxodecanoyl-[acp]. Octanoyl-[acp] + Malonyl-[acyl-carrier protein] <=> 3-Oxodecanoyl-[acp] + CO2 + Acyl-carrier protein (R04960, EC 2.3.1.179). Catalysed by 3-oxoacyl-[acyl-carrier-protein] synthase II: Plut_0129.
(14) 3-Oxodecanoyl-[acp] => (3R)-3-Hydroxydecanoyl-[acyl-carrier protein]. (3R)-3-Hydroxydecanoyl-[acyl-carrier protein] + NADP+ <=> 3-Oxodecanoyl-[acp] + NADPH (R04534, EC 1.1.1.100). Catalysed by 3-oxoacyl-[acyl-carrier protein] reductase: Plut_0131.
(15) (3R)-3-Hydroxydecanoyl-[acyl-carrier protein] => trans-Dec-2-enoyl-[acp]. (3R)-3-Hydroxydecanoyl-[acyl-carrier protein] <=> trans-Dec-2-enoyl-[acp] + H2O (R04535, EC 4.2.1.59). Catalysed by UDP-3-O-[3-hydroxymyristoyl] N-acetylglucosamine deacetylase / 3-hydroxyacyl-[acyl-carrier-protein] dehydratase: Plut_1640.
(16) trans-Dec-2-enoyl-[acp] => Decanoyl-[acp]. Decanoyl-[acp] + NAD+ <=> trans-Dec-2-enoyl-[acp] + NADH + H+ (R04961, EC 1.3.1.9). Catalysed by enoyl-[acyl-carrier protein] reductase I: Plut_0458. Alternatively: Decanoyl-[acp] + NADP+ <=> trans-Dec-2-enoyl-[acp] + NADPH + H+ (R04962, EC 1.3.1.10). Catalysed by enoyl-[acyl-carrier protein] reductase I: Plut_0458.
(17) Decanoyl-[acp] + Malonyl-[acyl-carrier protein] => 3-Oxododecanoyl-[acp]. Decanoyl-[acp] + Malonyl-[acyl-carrier protein] <=> 3-Oxododecanoyl-[acp] + CO2 + Acyl-carrier protein (R04963, EC 2.3.1.179). Catalysed by 3-oxoacyl-[acyl-carrier-protein] synthase II: Plut_0129.
(18) 3-Oxododecanoyl-[acp] => (3R)-3-Hydroxydodecanoyl-[acyl-carrier protein]. (3R)-3-Hydroxydodecanoyl-[acyl-carrier protein] + NADP+ <=> 3-Oxododecanoyl-[acp] + NADPH + H+ (R04964, EC 1.1.1.100). Catalysed by 3-oxoacyl-[acyl-carrier protein] reductase: Plut_0131.
(19) (3R)-3-Hydroxydodecanoyl-[acyl-carrier protein] => trans-Dodec-2-enoyl-[acp]. (3R)-3-Hydroxydodecanoyl-[acyl-carrier protein] <=> trans-Dodec-2-enoyl-[acp] + H2O (R04965, EC 4.2.1.59). Catalysed by UDP-3-O-[3-hydroxymyristoyl] N-acetylglucosamine deacetylase / 3-hydroxyacyl-[acyl-carrier-protein] dehydratase: Plut_1640.
(20) trans-Dodec-2-enoyl-[acp] => Dodecanoyl-[acyl-carrier protein]. Dodecanoyl-[acyl-carrier protein] + NAD+ <=> trans-Dodec-2-enoyl-[acp] + NADH + H+ (R04724, EC 1.3.1.9). Catalysed by enoyl-[acyl-carrier protein] reductase I: Plut_0458. Alternatively: Dodecanoyl-[acyl-carrier protein] + NADP+ <=> trans-Dodec-2-enoyl-[acp] + NADPH + H+ (R04725, EC 1.3.1.10). Catalysed by enoyl-[acyl-carrier protein] reductase I: Plut_0458.
(21) Dodecanoyl-[acyl-carrier protein] + Malonyl-[acyl-carrier protein] => 3-Oxotetradecanoyl-[acp]. Dodecanoyl-[acyl-carrier protein] + Malonyl-[acyl-carrier protein] <=> 3-Oxotetradecanoyl-[acp] + CO2 + Acyl-carrier protein (R04726, EC 2.3.1.179). Catalysed by 3-oxoacyl-[acyl-carrier-protein] synthase II: Plut_0129.
(22) 3-Oxotetradecanoyl-[acp] => (3R)-3-Hydroxytetradecanoyl-[acyl-carrier protein]. (3R)-3-Hydroxytetradecanoyl-[acyl-carrier protein] + NADP+ <=> 3-Oxotetradecanoyl-[acp] + NADPH + H+ (R04566, EC 1.1.1.100). Catalysed by 3-oxoacyl-[acyl-carrier protein] reductase: Plut_0131.
(23) (3R)-3-Hydroxytetradecanoyl-[acyl-carrier protein] => trans-Tetradec-2-enoyl-[acp]. (3R)-3-Hydroxytetradecanoyl-[acyl-carrier protein] <=> trans-Tetradec-2-enoyl-[acp] + H2O (R04568, EC 4.2.1.59). Catalysed by UDP-3-O-[3-hydroxymyristoyl] N-acetylglucosamine deacetylase / 3-hydroxyacyl-[acyl-carrier-protein] dehydratase: Plut_1640.
(24) trans-Tetradec-2-enoyl-[acp] => Tetradecanoyl-[acp]. Tetradecanoyl-[acp] + NAD+ <=> trans-Tetradec-2-enoyl-[acp] + NADH + H+ (R04966, EC 1.3.1.9). Catalysed by enoyl-[acyl-carrier protein] reductase I: Plut_0458. Alternatively: Tetradecanoyl-[acp] + NADP+ <=> trans-Tetradec-2-enoyl-[acp] + NADPH + H+ (R04967, EC 1.3.1.10). Catalysed by enoyl-[acyl-carrier protein] reductase I: Plut_0458.
(25) Tetradecanoyl-[acp] + Malonyl-[acyl-carrier protein] => 3-Oxohexadecanoyl-[acp]. Tetradecanoyl-[acp] + Malonyl-[acyl-carrier protein] <=> 3-Oxohexadecanoyl-[acp] + CO2 + Acyl-carrier protein (R04968, EC 2.3.1.179). Catalysed by 3-oxoacyl-[acyl-carrier-protein] synthase II: Plut_0129.
(26) 3-Oxohexadecanoyl-[acp] => (3R)-3-Hydroxypalmitoyl-[acyl-carrier protein]. (3R)-3-Hydroxypalmitoyl-[acyl-carrier protein] + NADP+ <=> 3-Oxohexadecanoyl-[acp] + NADPH + H+ (R04543, EC 1.1.1.100). Catalysed by 3-oxoacyl-[acyl-carrier protein] reductase: Plut_0131.
(27) (3R)-3-Hydroxypalmitoyl-[acyl-carrier protein] => trans-Hexadec-2-enoyl-[acp]. (3R)-3-Hydroxypalmitoyl-[acyl-carrier protein] <=> trans-Hexadec-2-enoyl-[acp] + H2O (R04544, EC 4.2.1.59). Catalysed by UDP-3-O-[3-hydroxymyristoyl] N-acetylglucosamine deacetylase / 3-hydroxyacyl-[acyl-carrier-protein] dehydratase: Plut_1640.
(28) trans-Hexadec-2-enoyl-[acp] => Hexadecanoyl-[acp]. Hexadecanoyl-[acp] + NAD+ <=> trans-Hexadec-2-enoyl-[acp] + NADH + H+ (R04969, EC 1.3.1.9). Catalysed by enoyl-[acyl-carrier protein] reductase I: Plut_0458. Alternatively: Hexadecanoyl-[acp] + NADP+ <=> trans-Hexadec-2-enoyl-[acp] + NADPH + H+ (R04970, EC 1.3.1.10). Catalysed by enoyl-[acyl-carrier protein] reductase I: Plut_0458.

[Fatty acid biosynthesis, initiation (module M00082, complete in this genome)]
(1) Acetyl-CoA => Malonyl-CoA. ATP + Acetyl-CoA + HCO3- <=> ADP + Orthophosphate + Malonyl-CoA (R00742, EC 6.4.1.2). Catalysed by acetyl-CoA carboxylase, biotin carboxylase subunit: Plut_1960; acetyl-CoA carboxylase carboxyl transferase subunit alpha: Plut_1956; acetyl-CoA carboxylase carboxyl transferase subunit beta: Plut_0363; acetyl-CoA carboxylase biotin carboxyl carrier protein: Plut_1959.
(2) Malonyl-CoA => Malonyl-[acyl-carrier protein]. Malonyl-CoA + Acyl-carrier protein <=> CoA + Malonyl-[acyl-carrier protein] (R01626, EC 2.3.1.39). Catalysed by [acyl-carrier-protein] S-malonyltransferase: Plut_0132.
(3) From the substrate of step 1: Acetyl-CoA => Acetyl-[acyl-carrier protein]. Reaction R01624. No gene is listed for this step.
(4) Acetyl-[acyl-carrier protein] + Malonyl-[acyl-carrier protein] => Acetoacetyl-[acp]. Reaction R04355 (Plut_0129), as in step 1 of module M00083.
* Alternative to steps 3-4: Acetyl-CoA + Malonyl-[acyl-carrier protein] => Acetoacetyl-[acp]. Acetyl-CoA + Malonyl-[acyl-carrier protein] <=> Acetoacetyl-[acp] + CoA + CO2 (R10707, EC 2.3.1.180). Catalysed by 3-oxoacyl-[acyl-carrier-protein] synthase III: Plut_0133.

[Further reactions]
* Hexadecanoic acid => Palmitoyl-CoA. ATP + Hexadecanoic acid + CoA <=> AMP + Palmitoyl-CoA + Diphosphate (R01280, EC 6.2.1.3). Catalysed by long-chain-fatty-acid---CoA ligase: Plut_0972, Plut_2064.
* Hexadecanoyl-[acp] => 3-Oxostearoyl-[acp]. Hexadecanoyl-[acp] + Malonyl-[acyl-carrier protein] <=> 3-Oxostearoyl-[acp] + Acyl-carrier protein + CO2 (R07762, EC 2.3.1.179). Catalysed by 3-oxoacyl-[acyl-carrier-protein] synthase II: Plut_0129.
* 3-Oxostearoyl-[acp] => (3R)-3-Hydroxyoctadecanoyl-[acyl-carrier protein]. 3-Oxostearoyl-[acp] + NADPH + H+ <=> (3R)-3-Hydroxyoctadecanoyl-[acyl-carrier protein] + NADP+ (R07763, EC 1.1.1.100). Catalysed by 3-oxoacyl-[acyl-carrier protein] reductase: Plut_0131.
* (2E)-Octadecenoyl-[acp] => Octadecanoyl-[acyl-carrier protein]. (2E)-Octadecenoyl-[acp] + NADH + H+ <=> Octadecanoyl-[acyl-carrier protein] + NAD+ (R07765, EC 1.3.1.9). Catalysed by enoyl-[acyl-carrier protein] reductase I: Plut_0458.

[Modules complete in this genome]
* beta-Oxidation, acyl-CoA synthesis (M00086)
* Fatty acid biosynthesis, initiation (M00082)
* Fatty acid biosynthesis, elongation (M00083)
